One subsystem of Path2Models BMID000000141426, a genome-scale metabolic model of Shewanella denitrificans (strain OS217 / ATCC BAA-1090 / DSM 15013): 10 reactions and 18 genes.
The model assigns no subsystems; reactions are grouped by the KEGG pathway of their KEGG reaction, so a group may be only a fragment of its pathway. Arrows are two-way because the pipeline did not curate directions.

1. 5,10-Methylenetetrahydrofolate:glycine hydroxymethyltransferase, EC 2.1.2.1
   (6R)-5,10-methylenetetrahydrofolate + H2O + glycine ⇌ L-serine + (6S)-5,6,7,8-tetrahydrofolate  (intracellular)
   Genes: Sden_0631 or Sden_1142 or Sden_0833 or MetaCyc_GHKQ_654_MONOMER or MetaCyc_GHKQ_1177_MONOMER
   KEGG R00945

2. (5-Glutamyl)-peptide:amino-acid 5-glutamyltransferase, EC 2.3.2.2
   H2O + gamma-Glutamyl-beta-cyanoalanine ⇌ H(+) + 3-cyano-L-alaninate + L-glutamate  (intracellular)
   Genes: Sden_1655
   KEGG R03970

3. gamma-Glutamyl-beta-aminopropiononitrile amidohydrolase, EC 2.3.2.2
   H2O + gamma-glutamyl-beta-aminopropiononitrile ⇌ β-aminopropionitrile + L-glutamate  (intracellular)
   Genes: Sden_1655
   KEGG R03971

4. RXN-5341.c, EC 3.2.1.21
   H2O + linamarin ⇌ beta-D-glucose + 2-hydroxy-2-methylpropanenitrile  (intracellular)
   Genes: Sden_2605 or Sden_2607 or MetaCyc_GHKQ_2706_MONOMER or MetaCyc_GHKQ_2708_MONOMER
   KEGG R10040

5. RXN-9674.c, EC 3.2.1.21
   beta-D-glucose + (2R)-2-hydroxy-2-methylbutanenitrile ⇌ lotaustralin + H2O  (intracellular)
   Genes: Sden_2605 or Sden_2607 or MetaCyc_GHKQ_2706_MONOMER or MetaCyc_GHKQ_2708_MONOMER
   KEGG R10039

6. RXN-9588.c, EC 3.2.1.-, 3.2.1.21
   H2O + dhurrin ⇌ beta-D-glucose + (S)-4-hydroxymandelonitrile  (intracellular)
   Genes: Sden_2605 or Sden_2607
   KEGG R10035

7. amygdalin beta-glucosidase, EC 3.2.1.117, 3.2.1.21
   H2O + (R)-amygdalin ⇌ (R)-prunasin + D-glucopyranose  (intracellular)
   Genes: Sden_2605 or Sden_2607
   KEGG R02985

8. (R)-Prunasin beta-D-glucohydrolase, EC 3.2.1.118, 3.2.1.21
   H2O + (R)-prunasin ⇌ mandelonitrile + D-glucopyranose  (intracellular)
   Genes: Sden_2605 or Sden_2607
   KEGG R02558

9. L-Asparagine amidohydrolase, EC 3.5.1.1, 3.5.1.38, 3.5.5.4
   NH4(+) + L-aspartate(1-) ⇌ L-asparagine zwitterion + H2O  (intracellular)
   Genes: Sden_1902 or Sden_2075 or Sden_3533 or Sden_3771 or MetaCyc_GHKQ_1974_MONOMER
   KEGG R00485

10. L-aspartate:ammonia ligase (AMP-forming), EC 6.3.1.1, 6.3.5.4
   H(+) + diphosphate(3-) + AMP + L-asparagine zwitterion ⇌ NH4(+) + ATP + L-aspartate(1-)  (intracellular)
   Genes: Sden_1902 or Sden_2075 or Sden_3533 or Sden_3771 or MetaCyc_GHKQ_2151_MONOMER or MetaCyc_GHKQ_3652_MONOMER or MetaCyc_GHKQ_3898_MONOMER
   KEGG R00483

Genes: Sden_1902, Sden_2075, Sden_3533, Sden_3771, MetaCyc_GHKQ_1974_MONOMER, Sden_0631, Sden_1142, Sden_0833, MetaCyc_GHKQ_654_MONOMER, MetaCyc_GHKQ_1177_MONOMER, Sden_1655, Sden_2605, Sden_2607, MetaCyc_GHKQ_2706_MONOMER, MetaCyc_GHKQ_2708_MONOMER, MetaCyc_GHKQ_2151_MONOMER, MetaCyc_GHKQ_3652_MONOMER, MetaCyc_GHKQ_3898_MONOMER

Subsystem: Cyanoamino acid metabolism